One subsystem of KB18 (AGStecher/OMM12-Resource), a genome-scale metabolic model of Acutalibacter muris: 12 reactions and 1 gene.

1. ATP:2'-deoxy-5-hydroxymethylcytidine-5'-diphosphate phosphotransferase, EC 2.7.4.6
   ATP + 2'-Deoxy-5-hydroxymethylcytidine-5'-diphosphate ⇌ ADP + 2'-Deoxy-5-hydroxymethylcytidine-5'-triphosphate  (cytosol)
   Genes: QQR31734_1

2. ATP:UDP phosphotransferase, EC 2.7.4.6
   ATP + UDP ⇌ ADP + UTP  (cytosol)
   Genes: QQR31734_1

3. ATP:GDP phosphotransferase, EC 2.7.4.6
   ATP + GDP ⇌ ADP + GTP  (cytosol)
   Genes: QQR31734_1

4. ATP:nucleoside-diphosphate phosphotransferase, EC 2.7.4.6
   ATP + NDP ⇌ ADP + NTP  (cytosol)
   Genes: QQR31734_1

5. ATP:CDP phosphotransferase, EC 2.7.4.6
   ATP + CDP ⇌ ADP + CTP  (cytosol)
   Genes: QQR31734_1

6. ATP:IDP phosphotransferase, EC 2.7.4.6
   ATP + IDP ⇌ ADP + ITP  (cytosol)
   Genes: QQR31734_1

7. ATP:dADP phosphotransferase, EC 2.7.4.6
   ATP + dADP ⇌ ADP + dATP  (cytosol)
   Genes: QQR31734_1

8. ATP:dGDP phosphotransferase, EC 2.7.4.6
   ATP + dGDP ⇌ ADP + dGTP  (cytosol)
   Genes: QQR31734_1

9. ATP:dTDP phosphotransferase, EC 2.7.4.6
   ATP + dTDP ⇌ ADP + TTP  (cytosol)
   Genes: QQR31734_1

10. ATP:dCDP phosphotransferase, EC 2.7.4.6
   ATP + dCDP ⇌ ADP + dCTP  (cytosol)
   Genes: QQR31734_1

11. ATP:dUDP phosphotransferase, EC 2.7.4.6
   ATP + dUDP ⇌ ADP + dUTP  (cytosol)
   Genes: QQR31734_1

12. ATP:dIDP phosphotransferase, EC 2.7.4.6
   ATP + dIDP ⇌ ADP + dITP  (cytosol)
   Genes: QQR31734_1

Subsystem: pyrimidine deoxyribonucleotide phosphorylation